Generic genome-scale metabolic model of Homo sapiens (QuantitativeBiology/ai-hackathon-humangem): Cholesterol biosynthesis 3 (Kandustch-Russell pathway)
Organism: Homo sapiens
16 reactions and 9 genes.

1. lanosterol delta24-reductase, EC 1.3.1.72
   H+ + lanosterol + NADPH => 24,25-dihydrolanosterol + NADP+  (cytosol)
   Genes: DHCR24

2. cytochrome P450 (24,25-dihydrolanosterol), EC 1.14.14.154
   24,25-dihydrolanosterol + H+ + NADPH + O2 => 4,4-dimethyl-14alpha-hydroxymethyl-5alpha-cholesta-8-en-3beta-ol + H2O + NADP+  (cytosol)
   Genes: CYP51A1

3. cytochrome P450, EC 1.14.14.154
   4,4-dimethyl-14alpha-hydroxymethyl-5alpha-cholesta-8-en-3beta-ol + H+ + NADPH + O2 => 4,4-dimethyl-14alpha-formyl-5alpha-cholesta-8-en-3beta-ol + 2 H2O + NADP+  (cytosol)
   Genes: CYP51A1

4. cytochrome P450 (4,4-dimethyl-14alpha-formyl-5alpha-cholesta-8-en-3beta-ol), EC 1.14.14.154
   4,4-dimethyl-14alpha-formyl-5alpha-cholesta-8-en-3beta-ol + NADPH + O2 => formate + H2O + NADP+ + 4,4-dimethyl-5alpha-cholesta-8,14-dien-3beta-ol  (cytosol)
   Genes: CYP51A1

5. Delta(14)-sterol reductase (4,4-dimethyl-5alpha-cholesta-8,14-dien-3-beta-ol), EC 1.3.1.70
   H+ + NADPH + 4,4-dimethyl-5alpha-cholesta-8,14-dien-3beta-ol => 4,4-dimethyl-5alpha-cholesta-8-en-3-beta-ol + NADP+  (cytosol)
   Genes: LBR or TM7SF2
   Evidence: PMID 11111101

6. 4alpha-methylsterol monooxygenase (4,4-dimethyl-5alpha-cholesta-8-en-3-beta-ol), EC 1.14.18.9
   4,4-dimethyl-5alpha-cholesta-8-en-3-beta-ol + H+ + NADPH + O2 => 4alpha-hydroxymethyl-4beta-methyl-5alpha-cholesta-8-en-3beta-ol + H2O + NADP+  (cytosol)
   Genes: MSMO1 or FAXDC2

7. 4alpha-methylsterol monooxygenase, EC 1.14.18.9
   4alpha-hydroxymethyl-4beta-methyl-5alpha-cholesta-8-en-3beta-ol + H+ + NADPH + O2 => 4alpha-formyl-4beta-methyl-5alpha-cholesta-8-en-3beta-ol + 2 H2O + NADP+  (cytosol)
   Genes: MSMO1 or FAXDC2

8. 4alpha-methylsterol monooxygenase, EC 1.14.18.9
   4alpha-formyl-4beta-methyl-5alpha-cholesta-8-en-3beta-ol + H+ + NADPH + O2 => 4alpha-carboxy-4beta-methyl-5alpha-cholesta-8-en-3beta-ol + H2O + NADP+  (cytosol)
   Genes: MSMO1 or FAXDC2

9. NAD(P) dependent steroid dehydrogenase-like, EC 1.1.1.170
   4alpha-carboxy-4beta-methyl-5alpha-cholesta-8-en-3beta-ol + NADP+ => 4alpha-methyl-5alpha-cholesta-8-en-3-one + CO2 + H+ + NADPH  (cytosol)
   Genes: NSDHL

10. hydroxysteroid 17-beta dehydrogenase (4alpha-methyl-5alpha-cholesta-8-en-3-one), EC 1.1.1.270
   4alpha-methyl-5alpha-cholesta-8-en-3-one + H+ + NADPH => 4alpha-methyl-cholesta-8-enol + NADP+  (cytosol)
   Genes: HSD17B7

11. 4alpha-methylsterol monooxygenase (4alpha-methyl-cholesta-8-enol), EC 1.14.18.9
   4alpha-methyl-cholesta-8-enol + H+ + NADPH + O2 => 4alpha-hydroxymethyl-5alpha-cholesta-8-en-3beta-ol + H2O + NADP+  (cytosol)
   Genes: MSMO1 or FAXDC2

12. 4alpha-methylsterol monooxygenase, EC 1.14.18.9
   4alpha-hydroxymethyl-5alpha-cholesta-8-en-3beta-ol + H+ + NADPH + O2 => 4alpha-formyl-5alpha-cholesta-8-en-3beta-ol + 2 H2O + NADP+  (cytosol)
   Genes: MSMO1 or FAXDC2

13. 4alpha-methylsterol monooxygenase (4alpha-formyl-5alpha-cholesta-8-en-3beta-ol), EC 1.14.18.9
   4alpha-formyl-5alpha-cholesta-8-en-3beta-ol + H+ + NADPH + O2 => 4alpha-carboxy-5alpha-cholesta-8-en-3beta-ol + H2O + NADP+  (cytosol)
   Genes: MSMO1 or FAXDC2

14. NAD(P) dependent steroid dehydrogenase-like, EC 1.1.1.170
   4alpha-carboxy-5alpha-cholesta-8-en-3beta-ol + NADP+ => 5alpha-cholesta-8-en-3-one + CO2 + H+ + NADPH  (cytosol)
   Genes: NSDHL

15. hydroxysteroid 17-beta dehydrogenase (5alpha-cholesta-8-en-3-one), EC 1.1.1.270
   5alpha-cholesta-8-en-3-one + H+ + NADPH => cholestenol + NADP+  (cytosol)
   Genes: HSD17B7

16. 5alpha-Cholest-7-en-3beta-ol delta7-delta8-isomerase, EC 5.3.3.5
   cholestenol => lathosterol  (cytosol)
   Genes: EBP
   Evidence: PMID 11111101, 12133002, 4475632, 5810070

Genes: DHCR24, CYP51A1, LBR, TM7SF2, MSMO1, FAXDC2, NSDHL, HSD17B7, EBP